# 2-Acyl-sn-glycero-3-phosphoethanolamine (N-C18:0) metabolism (SMP0683777)

Organism: Citrobacter youngae
Category: Metabolite Pathway / Metabolic
Propagated by homology from SMP0653520

## Description
The metabolism of 1-Acyl-sn-glycero-3-phosphoethanolamine compounds represents a tightly coordinated sequence of biosynthetic and degradative processes that connect lipid metabolism with central carbon pathways such as glycolysis. The pathway typically begins with the formation of glycerol 3-phosphate, generated through the NADPH-dependent reduction of dihydroxyacetone phosphate (DHAP) by glycerol-3-phosphate dehydrogenase, linking the lipid pathway to glycolytic intermediates. This glycerol 3-phosphate then serves as a foundational scaffold for phospholipid biosynthesis. In the first acylation step, glycerol-3-phosphate acyltransferase transfers an acyl group from a corresponding acyl-CoA (such as lauroyl-, myristoyl-, or palmitoyl-CoA) to the sn-1 position, producing a lysophosphatidic acid (LysoPA) species. A second acyl chain, typically unsaturated, is added at the sn-2 position by 1-acylglycerol-3-phosphate O-acyltransferase, forming a fully acylated phosphatidic acid (PA). This PA is then activated by CDP-diglyceride synthetase using cytidine triphosphate (CTP) to yield CDP-diacylglycerol (CDP-DG), a key intermediate in the biosynthesis of phospholipids. Through the action of phosphatidylserine synthase, L-serine is incorporated to form phosphatidylserine (PS), which is subsequently decarboxylated by phosphatidylserine decarboxylase to produce phosphatidylethanolamine (PE). This PE can then undergo N-acylation of its ethanolamine headgroup, catalyzed by phospholipase A1, which transfers an additional acyl group (often saturated) from an acyl-CoA to form 1-Acyl-sn-glycero-3-phosphoethanolamine (N-acyl-PE). At this point, the N-acyl-PE molecule may function as a membrane-associated signaling or structural lipid. However, it can also be routed back into central metabolism. Glycerophosphoryl diester phosphodiesterase hydrolyzes the compound to yield 1-acyl-sn-glycerol 3-phosphate, ethanolamine, and a proton. The liberated ethanolamine is further catabolized by ethanolamine ammonia-lyase, which converts it into acetaldehyde and ammonia. Acetaldehyde is then oxidized by acetaldehyde dehydrogenase in the presence of NAD⁺ and Coenzyme A to form acetyl-CoA, a core metabolic intermediate that feeds directly into the TCA cycle or glycolysis via the acetyl-CoA.